One subsystem of AGORA2 Bacteroides vulgatus ERR2230079, a genome-scale metabolic model of Bacteroides vulgatus ERR2230079, version 2.01: 3 reactions and 7 genes.

1. prephenate dehydrogenase, EC 1.3.1.12
   Nicotinamide adenine dinucleotide + Prephenate => 3-(4-hydroxyphenyl)pyruvate + Carbon dioxide + Nicotinamide adenine dinucleotide - reduced  (cytosol)
   Genes: ERR2230079.contigs.RAST.CDS.2237
   MetaNetX MNXR4402

2. Tyrosine Transaminase, EC 2.6.1.1, 2.6.1.5, 2.6.1.57, 2.6.1.9
   2-Oxoglutarate + L-tyrosine <=> 3-(4-hydroxyphenyl)pyruvate + L-glutamate  (cytosol)
   Genes: (ERR2230079.contigs.RAST.CDS.4479 or ERR2230079.contigs.RAST.CDS.2239 or ERR2230079.contigs.RAST.CDS.2659 or ERR2230079.contigs.RAST.CDS.3653 or ERR2230079.contigs.RAST.CDS.2482) or ERR2230079.contigs.RAST.CDS.2239 or (ERR2230079.contigs.RAST.CDS.1801 and unknown gene)
   KEGG R00734; MetaNetX MNXR105000

3. PrephenateNADP+ oxidoreductase(decarboxylating), EC 1.3.1.13
   Nicotinamide adenine dinucleotide phosphate + Prephenate => 3-(4-hydroxyphenyl)pyruvate + Carbon dioxide + Nicotinamide adenine dinucleotide phosphate - reduced  (cytosol)
   Genes: ERR2230079.contigs.RAST.CDS.2237
   MetaNetX MNXR4403

Genes: ERR2230079.contigs.RAST.CDS.2237, ERR2230079.contigs.RAST.CDS.4479, ERR2230079.contigs.RAST.CDS.2239, ERR2230079.contigs.RAST.CDS.2659, ERR2230079.contigs.RAST.CDS.3653, ERR2230079.contigs.RAST.CDS.2482, ERR2230079.contigs.RAST.CDS.1801

Subsystem: Tyrosine metabolism